Plant polysaccharide degradation in Escherichia coli O157 H str 493 89
Subsystem of AGORA2 Escherichia coli O157 H str 493 89, a genome-scale metabolic model of Escherichia coli O157 H str 493 89, version 2.01. It holds 3 reactions and 1 gene.

reaction | equation | compartment | EC | gene rule | PMID
a-galactosidase (melibiose) | H2O + Melibiose => D-Galactose + D-glucose | cytosol | 3.2.1.22 | KEQ_RS0102085 | -
a-galactosidase (stachyose) | H2O + Stachyose <=> D-Galactose + Raffinose | cytosol | 3.2.1.22 | KEQ_RS0102085 | -
Raffinose galactohydrolase | H2O + Raffinose => D-Galactose + Sucrose | cytosol | 3.2.1.22 | KEQ_RS0102085 | -